SRR22360824_bin.17 (ParkinsonLab/Chicken_microbiome): THIAZOLE-SYN-GS1
Organism: an organism or community that the file does not name
3 reactions and 2 genes.

1. 1-Deoxy-D-xylulose-5-phosphate pyruvate-lyase (carboxylating), EC 2.2.1.7, 4.1.3.37
   H+ + Pyruvate + Glyceraldehyde3-phosphate -> CO2 + 1-deoxy-D-xylulose5-phosphate  (cytosol)
   Genes: k141_156743_4756_6648

2. RXN-9787, EC 2.8.1.7
   L-Cysteine + a [ThiI sulfur-carrier protein]-L-cysteine -> L-Alanine + a ThiI persulfide  (cytosol)
   Genes: k141_134918_11942_10749

3. RXN-9788, EC 2.8.1.7
   a ThiI persulfide + Adenylated-ThiS-Proteins + 2 Reducedferredoxin -> AMP + a [ThiI sulfur-carrier protein]-L-cysteine + C-terminal Gly-NH-CH(2)-C(O)SH residue + 2 Oxidizedferredoxin  (cytosol)
   Genes: k141_134918_11942_10749

Genes: k141_156743_4756_6648, k141_134918_11942_10749